# Exopolysaccharide biosynthesis - Rhodococcus pyridinivorans TG9
KEGG pathway rby00543
Organism: Rhodococcus pyridinivorans TG9 (Prokaryotes > Bacteria > Actinomycetota > Rhodococcus)
The steps and any description are KEGG's general ones. This genome's genes are matched to them by orthology.
Class: Metabolism > Glycan biosynthesis and metabolism

Genes
- CEJ39_10530: undecaprenyl-phosphate alpha-N-acetylglucosaminyl 1-phosphate transferase [K02851; EC 2.7.8.33, 2.7.8.35]
- cysE (CEJ39_22485): serine acetyltransferase [K00640; EC 2.3.1.30]
